One subsystem of AGORA2 Streptococcus agalactiae GB00018, a genome-scale metabolic model of Streptococcus agalactiae GB00018, version 2.01: 10 reactions and 18 genes.

1. tRNA uracil 4-sulfurtransferase
   Adenylyl-[ThiS protein] + S-sulfanylcysteine-[IscS protein] + NADPH <=> AMP + HS-[IscS protein] + NADP+ + Thiocarboxy-[ThiS protein]  (cytosol)
   Genes: 1154895.3.846_21.peg

2. thiazole phosphate synthesis
   ATP + L-cysteine + 1-deoxy-D-xylulose 5-phosphate + L-tyrosine => 4-Hydroxy-benzyl alcohol + 4-Methyl-5-(2-phosphoethyl)-thiazole + L-alanine + AMP + CO2 + H2O + H+ + Diphosphate  (cytosol)
   Genes: unknown genes and (SAG0304_RS110360 or WP_000638895.1 or WP_000639602.1 or WP_000863499.1 or WP_000173346.1) and unknown genes

3. thiamine-phosphate diphosphorylase, EC 2.5.1.3
   2-Methyl-4-amino-5-hydroxymethylpyrimidine diphosphate + 4-Methyl-5-(2-phosphoethyl)-thiazole + H+ => Diphosphate + Thiamin monophosphate  (cytosol)
   Genes: SAG0304_RS111550

4. thiamine-phosphate kinase, EC 2.7.4.16
   ATP + Thiamin monophosphate => ADP + Thiamine diphosphate  (cytosol)
   Genes: WP_000241520.1 or SAG0304_RS119685

5. Thiamine-phosphate diphosphorylase
   2-Methyl-4-amino-5-hydroxymethylpyrimidine diphosphate + 4-Methyl-5-[2-(phosphonooxy)ethyl]-1,3-thiazole-2-carboxylate + 2 H+ <=> CO2 + Diphosphate + Thiamin monophosphate  (cytosol)
   Genes: 1154895.3.1683_5.peg

6. Thiamin Pyrophosphokinase (Ec 2.7.6.2)
   ATP + Thiamin => AMP + H+ + Thiamine diphosphate  (cytosol)
   Genes: SAG0304_RS117060

7. thiaminase, EC 3.5.99.2
   H2O + Thiamin => 4-Amino-5-hydroxymethyl-2-methylpyrimidine + 4-Methyl-5-(2-hydroxyethyl)-thiazole + H+  (cytosol)
   Genes: SAG0304_RS0110205 or (WP_001263956.1 or SAG0304_RS111740)

8. hydroxymethylpyrimidine kinase (ATP), EC 2.7.1.49
   4-Amino-5-hydroxymethyl-2-methylpyrimidine + ATP => 4-Amino-2-methyl-5-phosphomethylpyrimidine + ADP + H+  (cytosol)
   Genes: SAG0304_RS111560

9. phosphomethylpyrimidine kinase, EC 2.7.4.7
   4-Amino-2-methyl-5-phosphomethylpyrimidine + ATP => 2-Methyl-4-amino-5-hydroxymethylpyrimidine diphosphate + ADP  (cytosol)
   Genes: 1154895.3.1681_18.peg

10. hydroxyethylthiazole kinase, EC 2.7.1.50
   4-Methyl-5-(2-hydroxyethyl)-thiazole + ATP => 4-Methyl-5-(2-phosphoethyl)-thiazole + ADP + H+  (cytosol)
   Genes: SAG0304_RS111555 or WP_000280427.1

Subsystem: Thiamine metabolism